A KEGG organism pathway
Organism: Porphyromonas gingivalis W83 (Prokaryotes > Bacteria > Bacteroidota > Porphyromonas)
Genes are placed on KEGG's reference pathway by orthology. The organism may not use every step.

[Genes]
  recJ (PG_0054): single-stranded-DNA-specific exonuclease RecJ [K07462; EC 3.1.-.-]
  ssb (PG_0271): single-stranded binding protein [K03111]
  recF (PG_0398): recF protein [K03629]
  PG_2009: DNA repair protein RecO, putative [K03584]
  recR (PG_1255): recombination protein RecR [K06187]
  recA (PG_0881): recA protein [K03553]
  polA (PG_1794): DNA polymerase type I [K02335; EC 2.7.7.7]
  ruvA (PG_0811): Holliday junction DNA helicase RuvA [K03550]
  ruvB (PG_0488): Holliday junction DNA helicase RuvB [K03551; EC 5.6.2.4]
  ruvC (PG_1324): crossover junction endodeoxyribonuclease RuvC [K01159; EC 3.1.21.10]
  recG (PG_0348): ATP-dependent DNA helicase RecG [K03655; EC 5.6.2.4]
  PG_1526: conserved hypothetical protein [K03655; EC 5.6.2.4]
  dnaE (PG_0035): DNA polymerase III, alpha subunit [K02337; EC 2.7.7.7]
  dnaN (PG_1853): DNA polymerase III, beta subunit [K02338; EC 2.7.7.7]
  dnaX (PG_1418): DNA polymerase III, gamma and tau subunits [K02343; EC 2.7.7.7]
  PG_0949: conserved hypothetical protein [K02340; EC 2.7.7.7]
  PG_0932: DNA polymerase III, delta prime subunit, putative [K02341; EC 2.7.7.7]
  PG_0223: exonuclease [K02342; EC 2.7.7.7]
  PG_1852: exonuclease [K02342; EC 2.7.7.7]
  priA (PG_2032): primosomal protein N' [K04066; EC 5.6.2.4]

This pathway is Homologous recombination - Porphyromonas gingivalis W83.
KEGG pathway pgi03440
Class: Genetic Information Processing > Replication and repair

Homologous recombination (HR) is essential for the accurate repair of DNA double-strand breaks (DSBs), potentially lethal lesions. HR takes place in the late S-G2 phase of the cell cycle and involves the generation of a single-stranded region of DNA, followed by strand invasion, formation of a Holliday junction, DNA synthesis using the intact strand as a template, branch migration and resolution. It is investigated that RecA/Rad51 family proteins play a central role. The breast cancer susceptibility protein Brca2 and the RecQ helicase BLM (Bloom syndrome mutated) are tumor suppressors that maintain genome integrity, at least in part, through HR.
